One subsystem of Phenylobacterium-zucineum (paromita98/RECONSTRUCTION-OF-GENOME-SCALE-METABOLIC-MODEL), a genome-scale metabolic model of Phenylobacterium zucineum: 7 reactions and 4 genes.

1. L-Cysteine hydrogen-sulfide-lyase (deaminating; pyruvate-forming), EC 4.4.1.1, 4.2.1.15
   H2O + L-Cysteine => Pyruvate + H+ + NH3 + H2S  (cytosol)
   Genes: NC_011144_1_1662120_1661029 or NC_011144_1_1838926_1840059 or NC_011144_1_3358402_3359433 or NC_011144_1_67492_68616
   KEGG R00782; MetaNetX MNXR96994

2. L-Cystine L-Cysteine-lyase (deaminating), EC 4.4.1.1, 4.2.1.15
   H2O + L-Cystine <=> Pyruvate + NH3 + Thiocysteine  (cytosol)
   Genes: NC_011144_1_1662120_1661029 or NC_011144_1_1838926_1840059 or NC_011144_1_3358402_3359433 or NC_011144_1_67492_68616
   KEGG R02408; MetaNetX MNXR96943

3. Cystathionine L-homocysteine-lyase (deaminating), EC 4.4.1.13, 4.4.1.6, 4.4.1.8
   H2O + Cystathionine => Pyruvate + NH3 + Homocysteine  (cytosol)
   Genes: NC_011144_1_1662120_1661029 or NC_011144_1_1838926_1840059

4. Selenocystathionine L-homocysteine-lyase (deaminating), EC 4.4.1.13, 4.4.1.6, 4.4.1.8
   H2O + Selenocystathionine => Pyruvate + NH3 + Selenohomocysteine  (cytosol)
   Genes: NC_011144_1_1662120_1661029 or NC_011144_1_1838926_1840059
   KEGG R04941; MetaNetX MNXR104316

5. S-Alkyl-L-cysteine alkylthiol-lyase (deaminating), EC 4.4.1.13, 4.4.1.6, 4.4.1.8
   H+ + H2O + S-Alkyl-L-cysteine => Pyruvate + NH3 + Alkyl thiol  (cytosol)
   Genes: NC_011144_1_1662120_1661029 or NC_011144_1_1838926_1840059
   KEGG R02953; MetaNetX MNXR107849

6. RS-CH2-CH(NH3+)COO- thiol-lyase (deaminating), EC 4.4.1.13, 4.4.1.6, 4.4.1.8
   H+ + H2O + S-Aryl-L-cysteine => Pyruvate + NH3 + RSH  (cytosol)
   Genes: NC_011144_1_1662120_1661029 or NC_011144_1_1838926_1840059
   KEGG R03528; MetaNetX MNXR108231

7. L-cystathionine L-homocysteine-lyase (deaminating; pyruvate-forming), EC 4.4.1.13, 4.4.1.6, 4.4.1.8
   H2O + (2R)-2-azaniumyl-4-{[(2R)-2-azaniumyl-2-carboxylatoethyl]sulfanyl}butanoate => Pyruvate + NH3 + Homocysteine  (cytosol)
   Genes: NC_011144_1_1662120_1661029 or NC_011144_1_1838926_1840059

Subsystem: glucosinolate biosynthesis from dihomomethionine